Pathway: Fatty acid metabolism - Stenotrophomonas maltophilia D457
KEGG pathway smz01212
Organism: Stenotrophomonas maltophilia D457 (Prokaryotes > Bacteria > other Gammaproteobacteria > Stenotrophomonas)
Genes are placed on KEGG's reference pathway by orthology. The organism may not use every step.
Class: Pathway map

Fatty acid biosynthesis, elongation (module M00083, complete in this genome):
1. Acetyl-[acyl-carrier protein] + Malonyl-[acyl-carrier protein] => Acetoacetyl-[acp]. Acetyl-[acyl-carrier protein] + Malonyl-[acyl-carrier protein] <=> Acetoacetyl-[acp] + CO2 + Acyl-carrier protein (R04355, EC 2.3.1.179, 2.3.1.41). Catalysed by 3-oxoacyl-[acyl-carrier-protein] synthase I: fabB (SMD_0492), SMD_4093; 3-oxoacyl-[acyl-carrier-protein] synthase II: fabF (SMD_0981), fabF2 (SMD_4090).
2. Acetoacetyl-[acp] => (3R)-3-Hydroxybutanoyl-[acyl-carrier protein]. (3R)-3-Hydroxybutanoyl-[acyl-carrier protein] + NADP+ <=> Acetoacetyl-[acp] + NADPH + H+ (R04533, EC 1.1.1.100). Catalysed by 3-oxoacyl-[acyl-carrier protein] reductase: fabG (SMD_0979), SMD_1997, SMD_2369, fabG2 (SMD_3221), fabG4 (SMD_4015), fabG5 (SMD_4091).
3. (3R)-3-Hydroxybutanoyl-[acyl-carrier protein] => But-2-enoyl-[acyl-carrier protein]. (3R)-3-Hydroxybutanoyl-[acyl-carrier protein] <=> But-2-enoyl-[acyl-carrier protein] + H2O (R04428, EC 4.2.1.59). Catalysed by 3-hydroxyacyl-[acyl-carrier protein] dehydratase / trans-2-decenoyl-[acyl-carrier protein] isomerase: fabA (SMD_0493); 3-hydroxyacyl-[acyl-carrier-protein] dehydratase: fabZ (SMD_1327).
4. But-2-enoyl-[acyl-carrier protein] => Butyryl-[acp]. Butyryl-[acp] + NAD+ <=> But-2-enoyl-[acyl-carrier protein] + NADH + H+ (R04429, EC 1.3.1.9). Catalysed by enoyl-[acyl-carrier protein] reductase / trans-2-enoyl-CoA reductase (NAD+): SMD_1813.
5. Butyryl-[acp] + Malonyl-[acyl-carrier protein] => 3-Oxohexanoyl-[acp]. Butyryl-[acp] + Malonyl-[acyl-carrier protein] <=> 3-Oxohexanoyl-[acp] + CO2 + Acyl-carrier protein (R04952, EC 2.3.1.179, 2.3.1.41). Catalysed by 3-oxoacyl-[acyl-carrier-protein] synthase I: fabB, SMD_4093; 3-oxoacyl-[acyl-carrier-protein] synthase II: fabF, fabF2.
6. 3-Oxohexanoyl-[acp] => (3R)-3-Hydroxyhexanoyl-[acyl-carrier protein]. (3R)-3-Hydroxyhexanoyl-[acyl-carrier protein] + NADP+ <=> 3-Oxohexanoyl-[acp] + NADPH + H+ (R04953, EC 1.1.1.100). Catalysed by 3-oxoacyl-[acyl-carrier protein] reductase: fabG, SMD_1997, SMD_2369, fabG2, fabG4, fabG5.
7. (3R)-3-Hydroxyhexanoyl-[acyl-carrier protein] => trans-Hex-2-enoyl-[acp]. (3R)-3-Hydroxyhexanoyl-[acyl-carrier protein] <=> trans-Hex-2-enoyl-[acp] + H2O (R04954, EC 4.2.1.59). Catalysed by 3-hydroxyacyl-[acyl-carrier protein] dehydratase / trans-2-decenoyl-[acyl-carrier protein] isomerase: fabA; 3-hydroxyacyl-[acyl-carrier-protein] dehydratase: fabZ.
8. trans-Hex-2-enoyl-[acp] => Hexanoyl-[acp]. Hexanoyl-[acp] + NAD+ <=> trans-Hex-2-enoyl-[acp] + NADH + H+ (R04955, EC 1.3.1.9). Catalysed by enoyl-[acyl-carrier protein] reductase / trans-2-enoyl-CoA reductase (NAD+): SMD_1813.
9. Hexanoyl-[acp] + Malonyl-[acyl-carrier protein] => 3-Oxooctanoyl-[acp]. Hexanoyl-[acp] + Malonyl-[acyl-carrier protein] <=> 3-Oxooctanoyl-[acp] + CO2 + Acyl-carrier protein (R04957, EC 2.3.1.179, 2.3.1.41). Catalysed by 3-oxoacyl-[acyl-carrier-protein] synthase I: fabB, SMD_4093; 3-oxoacyl-[acyl-carrier-protein] synthase II: fabF, fabF2.
10. 3-Oxooctanoyl-[acp] => (3R)-3-Hydroxyoctanoyl-[acyl-carrier protein]. (3R)-3-Hydroxyoctanoyl-[acyl-carrier protein] + NADP+ <=> 3-Oxooctanoyl-[acp] + NADPH + H+ (R04536, EC 1.1.1.100). Catalysed by 3-oxoacyl-[acyl-carrier protein] reductase: fabG, SMD_1997, SMD_2369, fabG2, fabG4, fabG5.
11. (3R)-3-Hydroxyoctanoyl-[acyl-carrier protein] => trans-Oct-2-enoyl-[acp]. (3R)-3-Hydroxyoctanoyl-[acyl-carrier protein] <=> trans-Oct-2-enoyl-[acp] + H2O (R04537, EC 4.2.1.59). Catalysed by 3-hydroxyacyl-[acyl-carrier protein] dehydratase / trans-2-decenoyl-[acyl-carrier protein] isomerase: fabA; 3-hydroxyacyl-[acyl-carrier-protein] dehydratase: fabZ.
12. trans-Oct-2-enoyl-[acp] => Octanoyl-[acp]. Octanoyl-[acp] + NAD+ <=> trans-Oct-2-enoyl-[acp] + NADH + H+ (R04958, EC 1.3.1.9). Catalysed by enoyl-[acyl-carrier protein] reductase / trans-2-enoyl-CoA reductase (NAD+): SMD_1813.
13. Octanoyl-[acp] + Malonyl-[acyl-carrier protein] => 3-Oxodecanoyl-[acp]. Octanoyl-[acp] + Malonyl-[acyl-carrier protein] <=> 3-Oxodecanoyl-[acp] + CO2 + Acyl-carrier protein (R04960, EC 2.3.1.179, 2.3.1.41). Catalysed by 3-oxoacyl-[acyl-carrier-protein] synthase I: fabB, SMD_4093; 3-oxoacyl-[acyl-carrier-protein] synthase II: fabF, fabF2.
14. 3-Oxodecanoyl-[acp] => (3R)-3-Hydroxydecanoyl-[acyl-carrier protein]. (3R)-3-Hydroxydecanoyl-[acyl-carrier protein] + NADP+ <=> 3-Oxodecanoyl-[acp] + NADPH (R04534, EC 1.1.1.100). Catalysed by 3-oxoacyl-[acyl-carrier protein] reductase: fabG, SMD_1997, SMD_2369, fabG2, fabG4, fabG5.
15. (3R)-3-Hydroxydecanoyl-[acyl-carrier protein] => trans-Dec-2-enoyl-[acp]. (3R)-3-Hydroxydecanoyl-[acyl-carrier protein] <=> trans-Dec-2-enoyl-[acp] + H2O (R04535, EC 4.2.1.59). Catalysed by 3-hydroxyacyl-[acyl-carrier protein] dehydratase / trans-2-decenoyl-[acyl-carrier protein] isomerase: fabA; 3-hydroxyacyl-[acyl-carrier-protein] dehydratase: fabZ.
16. trans-Dec-2-enoyl-[acp] => Decanoyl-[acp]. Decanoyl-[acp] + NAD+ <=> trans-Dec-2-enoyl-[acp] + NADH + H+ (R04961, EC 1.3.1.9). Catalysed by enoyl-[acyl-carrier protein] reductase / trans-2-enoyl-CoA reductase (NAD+): SMD_1813.
17. Decanoyl-[acp] + Malonyl-[acyl-carrier protein] => 3-Oxododecanoyl-[acp]. Decanoyl-[acp] + Malonyl-[acyl-carrier protein] <=> 3-Oxododecanoyl-[acp] + CO2 + Acyl-carrier protein (R04963, EC 2.3.1.179, 2.3.1.41). Catalysed by 3-oxoacyl-[acyl-carrier-protein] synthase I: fabB, SMD_4093; 3-oxoacyl-[acyl-carrier-protein] synthase II: fabF, fabF2.
18. 3-Oxododecanoyl-[acp] => (3R)-3-Hydroxydodecanoyl-[acyl-carrier protein]. (3R)-3-Hydroxydodecanoyl-[acyl-carrier protein] + NADP+ <=> 3-Oxododecanoyl-[acp] + NADPH + H+ (R04964, EC 1.1.1.100). Catalysed by 3-oxoacyl-[acyl-carrier protein] reductase: fabG, SMD_1997, SMD_2369, fabG2, fabG4, fabG5.
19. (3R)-3-Hydroxydodecanoyl-[acyl-carrier protein] => trans-Dodec-2-enoyl-[acp]. (3R)-3-Hydroxydodecanoyl-[acyl-carrier protein] <=> trans-Dodec-2-enoyl-[acp] + H2O (R04965, EC 4.2.1.59). Catalysed by 3-hydroxyacyl-[acyl-carrier protein] dehydratase / trans-2-decenoyl-[acyl-carrier protein] isomerase: fabA; 3-hydroxyacyl-[acyl-carrier-protein] dehydratase: fabZ.
20. trans-Dodec-2-enoyl-[acp] => Dodecanoyl-[acyl-carrier protein]. Dodecanoyl-[acyl-carrier protein] + NAD+ <=> trans-Dodec-2-enoyl-[acp] + NADH + H+ (R04724, EC 1.3.1.9). Catalysed by enoyl-[acyl-carrier protein] reductase / trans-2-enoyl-CoA reductase (NAD+): SMD_1813.
21. Dodecanoyl-[acyl-carrier protein] + Malonyl-[acyl-carrier protein] => 3-Oxotetradecanoyl-[acp]. Dodecanoyl-[acyl-carrier protein] + Malonyl-[acyl-carrier protein] <=> 3-Oxotetradecanoyl-[acp] + CO2 + Acyl-carrier protein (R04726, EC 2.3.1.179, 2.3.1.41). Catalysed by 3-oxoacyl-[acyl-carrier-protein] synthase I: fabB, SMD_4093; 3-oxoacyl-[acyl-carrier-protein] synthase II: fabF, fabF2.
22. 3-Oxotetradecanoyl-[acp] => (3R)-3-Hydroxytetradecanoyl-[acyl-carrier protein]. (3R)-3-Hydroxytetradecanoyl-[acyl-carrier protein] + NADP+ <=> 3-Oxotetradecanoyl-[acp] + NADPH + H+ (R04566, EC 1.1.1.100). Catalysed by 3-oxoacyl-[acyl-carrier protein] reductase: fabG, SMD_1997, SMD_2369, fabG2, fabG4, fabG5.
23. (3R)-3-Hydroxytetradecanoyl-[acyl-carrier protein] => trans-Tetradec-2-enoyl-[acp]. (3R)-3-Hydroxytetradecanoyl-[acyl-carrier protein] <=> trans-Tetradec-2-enoyl-[acp] + H2O (R04568, EC 4.2.1.59). Catalysed by 3-hydroxyacyl-[acyl-carrier protein] dehydratase / trans-2-decenoyl-[acyl-carrier protein] isomerase: fabA; 3-hydroxyacyl-[acyl-carrier-protein] dehydratase: fabZ.
24. trans-Tetradec-2-enoyl-[acp] => Tetradecanoyl-[acp]. Tetradecanoyl-[acp] + NAD+ <=> trans-Tetradec-2-enoyl-[acp] + NADH + H+ (R04966, EC 1.3.1.9). Catalysed by enoyl-[acyl-carrier protein] reductase / trans-2-enoyl-CoA reductase (NAD+): SMD_1813.
25. Tetradecanoyl-[acp] + Malonyl-[acyl-carrier protein] => 3-Oxohexadecanoyl-[acp]. Tetradecanoyl-[acp] + Malonyl-[acyl-carrier protein] <=> 3-Oxohexadecanoyl-[acp] + CO2 + Acyl-carrier protein (R04968, EC 2.3.1.179, 2.3.1.41). Catalysed by 3-oxoacyl-[acyl-carrier-protein] synthase I: fabB, SMD_4093; 3-oxoacyl-[acyl-carrier-protein] synthase II: fabF, fabF2.
26. 3-Oxohexadecanoyl-[acp] => (3R)-3-Hydroxypalmitoyl-[acyl-carrier protein]. (3R)-3-Hydroxypalmitoyl-[acyl-carrier protein] + NADP+ <=> 3-Oxohexadecanoyl-[acp] + NADPH + H+ (R04543, EC 1.1.1.100). Catalysed by 3-oxoacyl-[acyl-carrier protein] reductase: fabG, SMD_1997, SMD_2369, fabG2, fabG4, fabG5.
27. (3R)-3-Hydroxypalmitoyl-[acyl-carrier protein] => trans-Hexadec-2-enoyl-[acp]. (3R)-3-Hydroxypalmitoyl-[acyl-carrier protein] <=> trans-Hexadec-2-enoyl-[acp] + H2O (R04544, EC 4.2.1.59). Catalysed by 3-hydroxyacyl-[acyl-carrier protein] dehydratase / trans-2-decenoyl-[acyl-carrier protein] isomerase: fabA; 3-hydroxyacyl-[acyl-carrier-protein] dehydratase: fabZ.
28. trans-Hexadec-2-enoyl-[acp] => Hexadecanoyl-[acp]. Hexadecanoyl-[acp] + NAD+ <=> trans-Hexadec-2-enoyl-[acp] + NADH + H+ (R04969, EC 1.3.1.9). Catalysed by enoyl-[acyl-carrier protein] reductase / trans-2-enoyl-CoA reductase (NAD+): SMD_1813.

beta-Oxidation (module M00087, complete in this genome):
1. Palmitoyl-CoA => trans-Hexadec-2-enoyl-CoA. Palmitoyl-CoA + FAD <=> trans-Hexadec-2-enoyl-CoA + FADH2 (R01279, EC 1.3.99.-). Catalysed by acyl-CoA dehydrogenase: fadE (SMD_3216).
2. trans-Hexadec-2-enoyl-CoA <=> (S)-3-Hydroxyhexadecanoyl-CoA. (S)-3-Hydroxyhexadecanoyl-CoA <=> trans-Hexadec-2-enoyl-CoA + H2O (R04738, EC 4.2.1.17). Catalysed by 3-hydroxyacyl-CoA dehydrogenase / enoyl-CoA hydratase / 3-hydroxybutyryl-CoA epimerase: SMD_3133.
3. (S)-3-Hydroxyhexadecanoyl-CoA <=> 3-Oxopalmitoyl-CoA. (S)-3-Hydroxyhexadecanoyl-CoA + NAD+ <=> 3-Oxopalmitoyl-CoA + NADH + H+ (R04737, EC 1.1.1.35). Catalysed by 3-hydroxyacyl-CoA dehydrogenase / enoyl-CoA hydratase / 3-hydroxybutyryl-CoA epimerase: SMD_3133; 3-hydroxyacyl-CoA dehydrogenase: SMD_1847.
4. 3-Oxopalmitoyl-CoA <=> Tetradecanoyl-CoA + Acetyl-CoA. Tetradecanoyl-CoA + Acetyl-CoA <=> CoA + 3-Oxopalmitoyl-CoA (R03991, EC 2.3.1.16). Catalysed by acetyl-CoA acyltransferase: SMD_1846.
5. Tetradecanoyl-CoA => trans-Tetradec-2-enoyl-CoA. Tetradecanoyl-CoA + FAD <=> trans-Tetradec-2-enoyl-CoA + FADH2 (R03990, EC 1.3.99.-). Catalysed by acyl-CoA dehydrogenase: fadE.
6. trans-Tetradec-2-enoyl-CoA <=> (S)-3-Hydroxytetradecanoyl-CoA. (S)-3-Hydroxytetradecanoyl-CoA <=> trans-Tetradec-2-enoyl-CoA + H2O (R04740, EC 4.2.1.17). Catalysed by 3-hydroxyacyl-CoA dehydrogenase / enoyl-CoA hydratase / 3-hydroxybutyryl-CoA epimerase: SMD_3133.
7. (S)-3-Hydroxytetradecanoyl-CoA <=> 3-Oxotetradecanoyl-CoA. (S)-3-Hydroxytetradecanoyl-CoA + NAD+ <=> 3-Oxotetradecanoyl-CoA + NADH (R04739, EC 1.1.1.35). Catalysed by 3-hydroxyacyl-CoA dehydrogenase / enoyl-CoA hydratase / 3-hydroxybutyryl-CoA epimerase: SMD_3133; 3-hydroxyacyl-CoA dehydrogenase: SMD_1847.
8. 3-Oxotetradecanoyl-CoA <=> Lauroyl-CoA + Acetyl-CoA. Lauroyl-CoA + Acetyl-CoA <=> CoA + 3-Oxotetradecanoyl-CoA (R03858, EC 2.3.1.16). Catalysed by acetyl-CoA acyltransferase: SMD_1846.
9. Lauroyl-CoA => 2-trans-Dodecenoyl-CoA. Lauroyl-CoA + FAD <=> 2-trans-Dodecenoyl-CoA + FADH2 (R03857, EC 1.3.99.-). Catalysed by acyl-CoA dehydrogenase: fadE.
10. 2-trans-Dodecenoyl-CoA <=> (S)-3-Hydroxydodecanoyl-CoA. (S)-3-Hydroxydodecanoyl-CoA <=> 2-trans-Dodecenoyl-CoA + H2O (R04170, EC 4.2.1.17). Catalysed by 3-hydroxyacyl-CoA dehydrogenase / enoyl-CoA hydratase / 3-hydroxybutyryl-CoA epimerase: SMD_3133.
11. (S)-3-Hydroxydodecanoyl-CoA <=> 3-Oxododecanoyl-CoA. (S)-3-Hydroxydodecanoyl-CoA + NAD+ <=> 3-Oxododecanoyl-CoA + NADH + H+ (R04741, EC 1.1.1.35). Catalysed by 3-hydroxyacyl-CoA dehydrogenase / enoyl-CoA hydratase / 3-hydroxybutyryl-CoA epimerase: SMD_3133; 3-hydroxyacyl-CoA dehydrogenase: SMD_1847.
12. 3-Oxododecanoyl-CoA <=> Decanoyl-CoA + Acetyl-CoA. Decanoyl-CoA + Acetyl-CoA <=> CoA + 3-Oxododecanoyl-CoA (R04742, EC 2.3.1.16). Catalysed by acetyl-CoA acyltransferase: SMD_1846.
13. Decanoyl-CoA => trans-Dec-2-enoyl-CoA. Decanoyl-CoA + FAD <=> trans-Dec-2-enoyl-CoA + FADH2 (R04754, EC 1.3.99.-). Catalysed by acyl-CoA dehydrogenase: fadE.
14. trans-Dec-2-enoyl-CoA <=> (S)-Hydroxydecanoyl-CoA. (S)-Hydroxydecanoyl-CoA <=> trans-Dec-2-enoyl-CoA + H2O (R04744, EC 4.2.1.17). Catalysed by 3-hydroxyacyl-CoA dehydrogenase / enoyl-CoA hydratase / 3-hydroxybutyryl-CoA epimerase: SMD_3133.
15. (S)-Hydroxydecanoyl-CoA <=> 3-Oxodecanoyl-CoA. (S)-Hydroxydecanoyl-CoA + NAD+ <=> 3-Oxodecanoyl-CoA + NADH + H+ (R04743, EC 1.1.1.35). Catalysed by 3-hydroxyacyl-CoA dehydrogenase: SMD_1847.
16. 3-Oxodecanoyl-CoA <=> Octanoyl-CoA + Acetyl-CoA. Octanoyl-CoA + Acetyl-CoA <=> CoA + 3-Oxodecanoyl-CoA (R03778, EC 2.3.1.16). Catalysed by acetyl-CoA acyltransferase: SMD_1846.
17. Octanoyl-CoA => trans-Oct-2-enoyl-CoA. Octanoyl-CoA + FAD <=> trans-Oct-2-enoyl-CoA + FADH2 (R03777, EC 1.3.99.-). Catalysed by acyl-CoA dehydrogenase: fadE.
18. trans-Oct-2-enoyl-CoA <=> (S)-3-Hydroxyoctanoyl-CoA. (S)-3-Hydroxyoctanoyl-CoA <=> trans-Oct-2-enoyl-CoA + H2O (R04746, EC 4.2.1.17). Catalysed by 3-hydroxyacyl-CoA dehydrogenase / enoyl-CoA hydratase / 3-hydroxybutyryl-CoA epimerase: SMD_3133.
19. (S)-3-Hydroxyoctanoyl-CoA <=> 3-Oxooctanoyl-CoA. (S)-3-Hydroxyoctanoyl-CoA + NAD+ <=> 3-Oxooctanoyl-CoA + NADH + H+ (R04745, EC 1.1.1.35). Catalysed by 3-hydroxyacyl-CoA dehydrogenase / enoyl-CoA hydratase / 3-hydroxybutyryl-CoA epimerase: SMD_3133; 3-hydroxyacyl-CoA dehydrogenase: SMD_1847.
20. 3-Oxooctanoyl-CoA <=> Hexanoyl-CoA + Acetyl-CoA. Hexanoyl-CoA + Acetyl-CoA <=> CoA + 3-Oxooctanoyl-CoA (R04747, EC 2.3.1.16). Catalysed by acetyl-CoA acyltransferase: SMD_1846.
21. Hexanoyl-CoA => trans-Hex-2-enoyl-CoA. Hexanoyl-CoA + FAD <=> trans-Hex-2-enoyl-CoA + FADH2 (R04751, EC 1.3.99.-). Catalysed by acyl-CoA dehydrogenase: fadE.
22. trans-Hex-2-enoyl-CoA <=> (S)-Hydroxyhexanoyl-CoA. (S)-Hydroxyhexanoyl-CoA <=> trans-Hex-2-enoyl-CoA + H2O (R04749, EC 4.2.1.17). Catalysed by 3-hydroxyacyl-CoA dehydrogenase / enoyl-CoA hydratase / 3-hydroxybutyryl-CoA epimerase: SMD_3133.
23. (S)-Hydroxyhexanoyl-CoA <=> 3-Oxohexanoyl-CoA. (S)-Hydroxyhexanoyl-CoA + NAD+ <=> 3-Oxohexanoyl-CoA + NADH + H+ (R04748, EC 1.1.1.35). Catalysed by 3-hydroxyacyl-CoA dehydrogenase / enoyl-CoA hydratase / 3-hydroxybutyryl-CoA epimerase: SMD_3133; 3-hydroxyacyl-CoA dehydrogenase: SMD_1847.
24. 3-Oxohexanoyl-CoA <=> Butanoyl-CoA + Acetyl-CoA. Acetyl-CoA + Butanoyl-CoA <=> CoA + 3-Oxohexanoyl-CoA (R01177, EC 2.3.1.16, 2.3.1.9). Catalysed by acetyl-CoA C-acetyltransferase: SMD_0118, SMD_3106; acetyl-CoA acyltransferase: SMD_1846.
25. Butanoyl-CoA <=> Crotonoyl-CoA. Butanoyl-CoA + FAD <=> FADH2 + Crotonoyl-CoA (R01175, EC 1.3.99.-). Catalysed by acyl-CoA dehydrogenase: fadE.
26. Crotonoyl-CoA <=> (S)-3-Hydroxybutanoyl-CoA. (S)-3-Hydroxybutanoyl-CoA <=> Crotonoyl-CoA + H2O (R03026, EC 4.2.1.17). Catalysed by 3-hydroxyacyl-CoA dehydrogenase / enoyl-CoA hydratase / 3-hydroxybutyryl-CoA epimerase: SMD_3133.
27. (S)-3-Hydroxybutanoyl-CoA <=> Acetoacetyl-CoA. (S)-3-Hydroxybutanoyl-CoA + NAD+ <=> Acetoacetyl-CoA + NADH + H+ (R01975, EC 1.1.1.35). Catalysed by 3-hydroxyacyl-CoA dehydrogenase / enoyl-CoA hydratase / 3-hydroxybutyryl-CoA epimerase: SMD_3133; 3-hydroxyacyl-CoA dehydrogenase: SMD_1847.
28. Acetoacetyl-CoA <=> Acetyl-CoA. 2 Acetyl-CoA <=> CoA + Acetoacetyl-CoA (R00238, EC 2.3.1.16, 2.3.1.9). Catalysed by acetyl-CoA C-acetyltransferase: SMD_0118, SMD_3106; acetyl-CoA acyltransferase: SMD_1846.

Fatty acid biosynthesis, initiation (module M00082, complete in this genome):
1. Acetyl-CoA => Malonyl-CoA. ATP + Acetyl-CoA + HCO3- <=> ADP + Orthophosphate + Malonyl-CoA (R00742, EC 6.4.1.2). Catalysed by acetyl-CoA carboxylase, biotin carboxylase subunit: accC (SMD_3835); acetyl-CoA carboxylase carboxyl transferase subunit alpha: accA (SMD_1321); acetyl-CoA carboxylase carboxyl transferase subunit beta: accD (SMD_2989); acetyl-CoA carboxylase biotin carboxyl carrier protein: accB (SMD_3834).
2. Malonyl-CoA => Malonyl-[acyl-carrier protein]. Malonyl-CoA + Acyl-carrier protein <=> CoA + Malonyl-[acyl-carrier protein] (R01626, EC 2.3.1.39). Catalysed by [acyl-carrier-protein] S-malonyltransferase: fabD (SMD_0978), SMD_1147.
3. From the substrate of step 1: Acetyl-CoA => Acetyl-[acyl-carrier protein]. Reaction R01624. No gene is listed for this step.
4. Acetyl-[acyl-carrier protein] + Malonyl-[acyl-carrier protein] => Acetoacetyl-[acp]. Reaction R04355 (fabB, SMD_4093, fabF, fabF2), as in step 1 of module M00083.
Alternative to steps 3-4: Acetyl-CoA + Malonyl-[acyl-carrier protein] => Acetoacetyl-[acp]. Acetyl-CoA + Malonyl-[acyl-carrier protein] <=> Acetoacetyl-[acp] + CoA + CO2 (R10707, EC 2.3.1.180). Catalysed by 3-oxoacyl-[acyl-carrier-protein] synthase III: fabH2 (SMD_0976).

Further reactions:
Hexadecanoic acid => Palmitoyl-CoA. ATP + Hexadecanoic acid + CoA <=> AMP + Palmitoyl-CoA + Diphosphate (R01280, EC 6.2.1.3). Catalysed by long-chain-fatty-acid---CoA ligase: fadD (SMD_2017).
Hexadecanoyl-[acp] => 3-Oxostearoyl-[acp]. Hexadecanoyl-[acp] + Malonyl-[acyl-carrier protein] <=> 3-Oxostearoyl-[acp] + Acyl-carrier protein + CO2 (R07762, EC 2.3.1.179, 2.3.1.41). Catalysed by 3-oxoacyl-[acyl-carrier-protein] synthase I: fabB, SMD_4093; 3-oxoacyl-[acyl-carrier-protein] synthase II: fabF, fabF2.
3-Oxostearoyl-[acp] => (3R)-3-Hydroxyoctadecanoyl-[acyl-carrier protein]. 3-Oxostearoyl-[acp] + NADPH + H+ <=> (3R)-3-Hydroxyoctadecanoyl-[acyl-carrier protein] + NADP+ (R07763, EC 1.1.1.100). Catalysed by 3-oxoacyl-[acyl-carrier protein] reductase: fabG, SMD_1997, SMD_2369, fabG2, fabG4, fabG5.
(3R)-3-Hydroxyoctadecanoyl-[acyl-carrier protein] => (2E)-Octadecenoyl-[acp]. (3R)-3-Hydroxyoctadecanoyl-[acyl-carrier protein] <=> (2E)-Octadecenoyl-[acp] + H2O (R07764, EC 2.3.1.-, 4.2.1.-). Catalysed by 3-hydroxyacyl-[acyl-carrier-protein] dehydratase: fabZ.
Links Stearoyl-CoA and Oleoyl-CoA. Stearoyl-CoA + 2 Ferrocytochrome b5 + Oxygen + 2 H+ <=> Oleoyl-CoA + 2 Ferricytochrome b5 + 2 H2O (R02222, EC 1.14.19.1). Catalysed by stearoyl-CoA desaturase (Delta-9 desaturase): SMD_0038, SMD_2158.
Links Stearoyl-CoA and Oleoyl-CoA. Stearoyl-CoA + NADPH + H+ + Oxygen <=> Oleoyl-CoA + NADP+ + 2 H2O (R12048, EC 1.14.19.-). Catalysed by NADPH-dependent stearoyl-CoA 9-desaturase: SMD_2477; stearoyl-CoA 9-desaturase NADPH oxidoreductase: SMD_2478.

Modules complete in this genome:
beta-Oxidation, acyl-CoA synthesis (M00086)
Fatty acid biosynthesis, initiation (M00082)
Fatty acid biosynthesis, elongation (M00083)
beta-Oxidation (M00087)
